Pyruvate metabolism in Escherichia coli O157 (genome 1045010.15)
Subsystem of BiGGr 1045010_15, a genome-scale metabolic model of Escherichia coli O157 (genome 1045010.15). It holds 9 reactions and 34 genes.
The model file names no subsystems; reactions are grouped by the subsystem or pathway that their identifiers have in BiGG, VMH, KEGG or MetaCyc, so a group may be only a fragment of its pathway.

- acetate + ATP(4-) <-> acetyl phosphate(2-) + ADP(3-) in the cytosol. acetate kinase (EC 2.7.2.1, 2.7.2.15), encoded by PEGABIJF_01647 or PEGABIJF_02384 or PEGABIJF_00750.
- acetyl-CoA(4-) + phosphate <-> acetyl phosphate(2-) + coenzyme A(4-) in the cytosol. phosphotransacetylase (EC 2.3.1.8), encoded by PEGABIJF_01646 or PEGABIJF_01431.
- acetaldehyde + coenzyme A(4-) + NAD(1-) <-> acetyl-CoA(4-) + hydron + NADH(2-) in the cytosol. acetaldehyde dehydrogenase (acetylating) (EC 1.2.1.10), encoded by PEGABIJF_04405 or PEGABIJF_03132.
- ethanol + NAD(1-) <-> acetaldehyde + hydron + NADH(2-) in the cytosol. alcohol dehydrogenase (ethanol) (EC 1.1.1.1, 1.1.1.71), encoded by PEGABIJF_03132 or PEGABIJF_02865.
- hydron + oxaloacetate(2-) -> CO2 + pyruvate in the cytosol. oxaloacetate decarboxylase (EC 1.1.1.38, 1.1.1.40, 4.1.1.3), encoded by PEGABIJF_02383.
- coenzyme A(4-) + pyruvate -> acetyl-CoA(4-) + formate in the cytosol. pyruvate formate lyase (EC 2.3.1.54), encoded by (PEGABIJF_03766 and PEGABIJF_03765) or (PEGABIJF_03766 and PEGABIJF_00751) or (PEGABIJF_05192 and PEGABIJF_05191) or (PEGABIJF_03766 and PEGABIJF_03765 and PEGABIJF_01302).
- formate + hydron -> CO2 + dihydrogen in the cytosol. Formate-hydrogen lyase, encoded by (PEGABIJF_05034 and PEGABIJF_01398 and PEGABIJF_01400 and PEGABIJF_01402 and PEGABIJF_01405 and PEGABIJF_01404 and PEGABIJF_01401 and PEGABIJF_01397 and PEGABIJF_01399 and PEGABIJF_01403 and PEGABIJF_01406) or (PEGABIJF_05034 and PEGABIJF_01161 and PEGABIJF_01160 and PEGABIJF_01159 and PEGABIJF_01163 and PEGABIJF_01162 and PEGABIJF_01164). Closed in the default model.
- (R)-lactate + NAD(1-) <-> hydron + NADH(2-) + pyruvate in the cytosol. D-lactate dehydrogenase (EC 1.1.1.28), encoded by PEGABIJF_02950.
- acetate + ATP(4-) + coenzyme A(4-) -> acetyl-CoA(4-) + adenosine 5'-monophosphate(2-) + diphosphate(3-) in the cytosol. acetyl-CoA synthetase (EC 6.2.1.1), encoded by PEGABIJF_05045.

Genes: PEGABIJF_04405, PEGABIJF_03132, PEGABIJF_05045, PEGABIJF_03766, PEGABIJF_03765, PEGABIJF_00751, PEGABIJF_05192, PEGABIJF_05191, PEGABIJF_01302, PEGABIJF_01646, PEGABIJF_01431, PEGABIJF_01647, PEGABIJF_02384, PEGABIJF_00750, PEGABIJF_02865, PEGABIJF_02383, PEGABIJF_05034, PEGABIJF_01398, PEGABIJF_01400, PEGABIJF_01402, PEGABIJF_01405, PEGABIJF_01404, PEGABIJF_01401, PEGABIJF_01397, PEGABIJF_01399, PEGABIJF_01403, PEGABIJF_01406, PEGABIJF_01161, PEGABIJF_01160, PEGABIJF_01159, PEGABIJF_01163, PEGABIJF_01162, PEGABIJF_01164, PEGABIJF_02950